SRR9220387.asm1 (Gibbons-Lab/2021_microbiome_course_data): Glyoxylate and dicarboxylate metabolism
Organism: an organism or community that the file does not name
5 reactions and 12 genes.
The model file names no subsystems; reactions are grouped by the subsystem or pathway that their identifiers have in BiGG, VMH, KEGG or MetaCyc, so a group may be only a fragment of its pathway.

1. 2-dehydro-3-deoxy-phosphogluconate aldolase, EC 4.1.3.16, 4.1.3.42
   4 Hydroxy 2 oxoglutarate <=> Glyoxylate + Pyruvate  (cytosol)
   Genes: k141_112_36 or k141_4_48

2. Glyoxylate oxidase
   Glyoxylate + H2O + NAD+ => 2 H+ + NADH + Oxalate  (cytosol)
   Genes: k141_59_18

3. Glycolate oxidase, EC 1.1.3.15
   Glycolate + O2 => Glyoxylate + Hydrogen peroxide  (cytosol)
   Genes: k141_152_7 or (k141_152_5 and k141_152_6) or (k141_152_5 and k141_152_6 and k141_152_7)

4. (3R)-3-Hydroxybutanoyl-CoA hydro-lyase, EC 4.2.1.55
   (R)-3-Hydroxybutyryl-CoA <=> Crotonoyl-CoA + H2O  (cytosol)
   Genes: k141_1_13 or k141_1_19 or k141_44_60 or k141_44_61

5. Tartronate semialdehyde reductase (NADP)
   2-Hydroxy-3-oxopropanoate + H+ + NADPH => (R)-Glycerate + NADP+  (cytosol)
   Genes: k141_117_13 or k141_152_155

Genes: k141_112_36, k141_4_48, k141_59_18, k141_152_7, k141_152_5, k141_152_6, k141_1_13, k141_1_19, k141_44_60, k141_44_61, k141_117_13, k141_152_155